A KEGG organism pathway
Organism: Mycolicibacterium smegmatis MC2 155 (Prokaryotes > Bacteria > Actinomycetota > Mycolicibacterium)
Genes are placed on KEGG's reference pathway by orthology. The organism may not use every step.

Reaction sequence 1:
Step 1: Pyruvate => (S)-2-Acetolactate. (S)-2-Acetolactate + CO2 <=> 2 Pyruvate (R00226, EC 2.2.1.6). Catalysed by acetolactate synthase I/II/III large subunit: LJ00_07435, LJ00_11795, LJ00_21545, LJ00_22070; acetolactate synthase I/III small subunit: LJ00_11800.
Step 2: (S)-2-Acetolactate <=> 3-Hydroxy-3-methyl-2-oxobutanoic acid (R05071, EC 1.1.1.86). Catalysed by ketol-acid reductoisomerase: LJ00_11805.
Step 3: 3-Hydroxy-3-methyl-2-oxobutanoic acid => (R)-2,3-Dihydroxy-3-methylbutanoate. (R)-2,3-Dihydroxy-3-methylbutanoate + NADP+ <=> 3-Hydroxy-3-methyl-2-oxobutanoic acid + NADPH + H+ (R04440, EC 1.1.1.86). Catalysed by ketol-acid reductoisomerase: LJ00_11805.
- Alternative to steps 2-3: (S)-2-Acetolactate => (R)-2,3-Dihydroxy-3-methylbutanoate. (R)-2,3-Dihydroxy-3-methylbutanoate + NADP+ <=> (S)-2-Acetolactate + NADPH + H+ (R04439, EC 1.1.1.86). Catalysed by ketol-acid reductoisomerase: LJ00_11805.
Step 4: (R)-2,3-Dihydroxy-3-methylbutanoate => 3-Methyl-2-oxobutanoic acid. (R)-2,3-Dihydroxy-3-methylbutanoate <=> 3-Methyl-2-oxobutanoic acid + H2O (R04441, EC 4.2.1.9). Catalysed by dihydroxy-acid dehydratase: LJ00_01150, LJ00_02385, LJ00_06425.
Step 5: 3-Methyl-2-oxobutanoic acid <=> L-Valine. L-Valine + 2-Oxoglutarate <=> 3-Methyl-2-oxobutanoic acid + L-Glutamate (R01214, EC 2.6.1.42). Catalysed by branched-chain amino acid aminotransferase: LJ00_21200.
Step 6: New starting compound: 2-Oxobutanoate => (S)-2-Aceto-2-hydroxybutanoate. Pyruvate + 2-Oxobutanoate <=> (S)-2-Aceto-2-hydroxybutanoate + CO2 (R08648, EC 2.2.1.6). Catalysed by acetolactate synthase I/II/III large subunit: LJ00_07435, LJ00_11795, LJ00_21545, LJ00_22070; acetolactate synthase I/III small subunit: LJ00_11800.
Step 7: (S)-2-Aceto-2-hydroxybutanoate <=> (R)-3-Hydroxy-3-methyl-2-oxopentanoate (R05069, EC 1.1.1.86). Catalysed by ketol-acid reductoisomerase: LJ00_11805.
Step 8: (R)-3-Hydroxy-3-methyl-2-oxopentanoate => (R)-2,3-Dihydroxy-3-methylpentanoate. (R)-2,3-Dihydroxy-3-methylpentanoate + NADP+ <=> (R)-3-Hydroxy-3-methyl-2-oxopentanoate + NADPH + H+ (R05068, EC 1.1.1.86). Catalysed by ketol-acid reductoisomerase: LJ00_11805.
Step 9: (R)-2,3-Dihydroxy-3-methylpentanoate => (S)-3-Methyl-2-oxopentanoic acid. (R)-2,3-Dihydroxy-3-methylpentanoate <=> (S)-3-Methyl-2-oxopentanoic acid + H2O (R05070, EC 4.2.1.9). Catalysed by dihydroxy-acid dehydratase: LJ00_01150, LJ00_02385, LJ00_06425.
Step 10: (S)-3-Methyl-2-oxopentanoic acid <=> L-Isoleucine. L-Isoleucine + 2-Oxoglutarate <=> (S)-3-Methyl-2-oxopentanoic acid + L-Glutamate (R02199, EC 2.6.1.42). Catalysed by branched-chain amino acid aminotransferase: LJ00_21200.

Reaction sequence 2:
Step 1: Oxaloacetate + Acetyl-CoA => Citrate. Citrate + CoA <=> Acetyl-CoA + H2O + Oxaloacetate (R00351, EC 2.3.3.1, 2.3.3.5). Catalysed by citrate synthase: LJ00_20030, LJ00_28045, LJ00_28065; 2-methylcitrate synthase: LJ00_32850.
Step 2: Citrate => Isocitrate. Citrate <=> cis-Aconitate + H2O (R01325, EC 4.2.1.3). Catalysed by aconitate hydratase A / 2-methylisocitrate dehydratase: LJ00_05535, acnA (LJ00_15630). Then: Isocitrate <=> cis-Aconitate + H2O (R01900, EC 4.2.1.3). Catalysed by aconitate hydratase A / 2-methylisocitrate dehydratase: LJ00_05535, acnA. Alternatively: Citrate <=> Isocitrate (R01324, EC 4.2.1.3). Catalysed by aconitate hydratase A / 2-methylisocitrate dehydratase: LJ00_05535, acnA.
Step 3: Isocitrate => 2-Oxoglutarate. Isocitrate + NADP+ <=> Oxalosuccinate + NADPH + H+ (R01899, EC 1.1.1.42). Catalysed by isocitrate dehydrogenase: LJ00_08265. Then: Oxalosuccinate <=> 2-Oxoglutarate + CO2 (R00268, EC 1.1.1.42). Catalysed by isocitrate dehydrogenase: LJ00_08265. Alternatively: Isocitrate + NADP+ <=> 2-Oxoglutarate + CO2 + NADPH + H+ (R00267, EC 1.1.1.42). Catalysed by isocitrate dehydrogenase: LJ00_08265.

Reaction sequence 3:
Step 1: L-Glutamate => N-Acetyl-L-glutamate. Acetyl-CoA + L-Glutamate <=> CoA + N-Acetyl-L-glutamate (R00259, EC 2.3.1.1). Catalysed by amino-acid N-acetyltransferase: LJ00_13385; glutamate N-acetyltransferase / amino-acid N-acetyltransferase: LJ00_18755; N-acetylglutamate synthase: LJ00_04135.
Step 2: N-Acetyl-L-glutamate => N-Acetyl-L-glutamate 5-phosphate. ATP + N-Acetyl-L-glutamate <=> ADP + N-Acetyl-L-glutamate 5-phosphate (R02649, EC 2.7.2.8). Catalysed by acetylglutamate kinase: LJ00_18750.
Step 3: N-Acetyl-L-glutamate 5-phosphate => N-Acetyl-L-glutamate 5-semialdehyde. N-Acetyl-L-glutamate 5-semialdehyde + Orthophosphate + NADP+ <=> N-Acetyl-L-glutamate 5-phosphate + NADPH + H+ (R03443, EC 1.2.1.38). Catalysed by N-acetyl-gamma-glutamyl-phosphate reductase: LJ00_18760.
Step 4: N-Acetyl-L-glutamate 5-semialdehyde => N-Acetylornithine. N-Acetylornithine + 2-Oxoglutarate <=> N-Acetyl-L-glutamate 5-semialdehyde + L-Glutamate (R02283, EC 2.6.1.11). Catalysed by acetylornithine/N-succinyldiaminopimelate aminotransferase: LJ00_18745.
Step 5: N-Acetylornithine => L-Ornithine. N-Acetylornithine + H2O <=> Acetate + L-Ornithine (R00669, EC 3.5.1.16). Catalysed by acetylornithine deacetylase: LJ00_12405, LJ00_16905. Alternatively: N-Acetylornithine + L-Glutamate <=> L-Ornithine + N-Acetyl-L-glutamate (R02282, EC 2.3.1.35). Catalysed by glutamate N-acetyltransferase / amino-acid N-acetyltransferase: LJ00_18755.

Reaction sequence 4:
Step 1: 3-Methyl-2-oxobutanoic acid + Acetyl-CoA => alpha-Isopropylmalate. alpha-Isopropylmalate + CoA <=> Acetyl-CoA + 3-Methyl-2-oxobutanoic acid + H2O (R01213, EC 2.3.3.13). Catalysed by 2-isopropylmalate synthase: LJ00_31005.
Step 2: alpha-Isopropylmalate => (2R,3S)-3-Isopropylmalate. alpha-Isopropylmalate <=> 2-Isopropylmaleate + H2O (R03968, EC 4.2.1.33). Catalysed by 3-isopropylmalate/(R)-2-methylmalate dehydratase large subunit: LJ00_11870, LJ00_12470, LJ00_33865; 3-isopropylmalate/(R)-2-methylmalate dehydratase small subunit: LJ00_11875, LJ00_12465, LJ00_33860. Then: (2R,3S)-3-Isopropylmalate <=> 2-Isopropylmaleate + H2O (R04001, EC 4.2.1.33). Catalysed by 3-isopropylmalate/(R)-2-methylmalate dehydratase large subunit: LJ00_11870, LJ00_12470, LJ00_33865; 3-isopropylmalate/(R)-2-methylmalate dehydratase small subunit: LJ00_11875, LJ00_12465, LJ00_33860.
Step 3: (2R,3S)-3-Isopropylmalate => 4-Methyl-2-oxopentanoate. (2R,3S)-3-Isopropylmalate + NAD+ <=> (2S)-2-Isopropyl-3-oxosuccinate + NADH + H+ (R04426, EC 1.1.1.85). Catalysed by 3-isopropylmalate dehydrogenase: LJ00_11830, LJ00_16325. Then: 4-Methyl-2-oxopentanoate + CO2 <=> (2S)-2-Isopropyl-3-oxosuccinate (R01652). Non-enzymatic.

Reaction sequence 5:
Step 1: L-Aspartate => 4-Phospho-L-aspartate. ATP + L-Aspartate <=> ADP + 4-Phospho-L-aspartate (R00480, EC 2.7.2.4). Catalysed by aspartate kinase: LJ00_30940.
Step 2: 4-Phospho-L-aspartate => L-Aspartate 4-semialdehyde. L-Aspartate 4-semialdehyde + Orthophosphate + NADP+ <=> 4-Phospho-L-aspartate + NADPH + H+ (R02291, EC 1.2.1.11). Catalysed by aspartate-semialdehyde dehydrogenase: LJ00_30935.
Step 3: L-Aspartate 4-semialdehyde => L-2,4-Diaminobutanoate. L-Glutamate + L-Aspartate 4-semialdehyde <=> 2-Oxoglutarate + L-2,4-Diaminobutanoate (R06977, EC 2.6.1.76). Catalysed by diaminobutyrate-2-oxoglutarate transaminase: LJ00_19375.
Step 4: L-2,4-Diaminobutanoate => N(gamma)-Acetyldiaminobutyrate. L-2,4-Diaminobutanoate + Acetyl-CoA <=> N(gamma)-Acetyldiaminobutyrate + CoA (R06978, EC 2.3.1.178). Catalysed by L-2,4-diaminobutyric acid acetyltransferase: LJ00_19380.
Step 5: N(gamma)-Acetyldiaminobutyrate => Ectoine. N(gamma)-Acetyldiaminobutyrate <=> H2O + Ectoine (R06979, EC 4.2.1.108). Catalysed by L-ectoine synthase: ectC (LJ00_19370).

Reaction sequence 6 (genes listed for only part of it):
Step 1: Pyruvate => (R)-2-Methylmalate. Reaction R07399. No gene is listed for this step.
Step 2: (R)-2-Methylmalate => 2-Methylmaleate. (R)-2-Methylmalate <=> 2-Methylmaleate + H2O (R03896, EC 4.2.1.35). Catalysed by 3-isopropylmalate/(R)-2-methylmalate dehydratase large subunit: LJ00_11870, LJ00_12470, LJ00_33865; 3-isopropylmalate/(R)-2-methylmalate dehydratase small subunit: LJ00_11875, LJ00_12465, LJ00_33860.
Step 3: 2-Methylmaleate => D-erythro-3-Methylmalate. 2-Methylmaleate + H2O <=> D-erythro-3-Methylmalate (R03898, EC 4.2.1.35). Catalysed by 3-isopropylmalate/(R)-2-methylmalate dehydratase large subunit: LJ00_11870, LJ00_12470, LJ00_33865; 3-isopropylmalate/(R)-2-methylmalate dehydratase small subunit: LJ00_11875, LJ00_12465, LJ00_33860.
Step 4: D-erythro-3-Methylmalate => 2-Oxobutanoate. 2-Oxobutanoate + CO2 + NADH + H+ <=> D-erythro-3-Methylmalate + NAD+ (R00994, EC 1.1.1.85). Catalysed by 3-isopropylmalate dehydrogenase: LJ00_11830, LJ00_16325.

Further reactions:
- 2-Oxoglutarate <=> L-Glutamate. L-Alanine + 2-Oxoglutarate <=> Pyruvate + L-Glutamate (R00258, EC 2.6.1.2). Catalysed by alanine-synthesizing transaminase: LJ00_03415.
- 2-Oxoglutarate => Succinyl-CoA. 2 Reduced ferredoxin + Succinyl-CoA + CO2 + 2 H+ <=> 2 Oxidized ferredoxin + 2-Oxoglutarate + CoA (R01197, EC 1.2.7.11, 1.2.7.3). Catalysed by 2-oxoglutarate/2-oxoacid ferredoxin oxidoreductase subunit alpha: LJ00_22980; 2-oxoglutarate/2-oxoacid ferredoxin oxidoreductase subunit beta: LJ00_22975.
- 2-Oxoglutarate => Succinyl-CoA. 2-Oxoglutarate + CoA + NAD+ <=> Succinyl-CoA + CO2 + NADH + H+ (R08549, EC 1.2.1.105). Catalysed by dihydrolipoyl dehydrogenase: LJ00_04490; multifunctional 2-oxoglutarate metabolism enzyme: kgd (LJ00_24970).
- 2-Oxoadipate => Glutaryl-CoA. 2-Oxoadipate + CoA + NAD+ <=> Glutaryl-CoA + CO2 + NADH + H+ (R01933, EC 1.2.1.-). Catalysed by dihydrolipoyl dehydrogenase: LJ00_04490.
- 2-Oxoadipate <=> L-2-Aminoadipate. L-2-Aminoadipate + 2-Oxoglutarate <=> 2-Oxoadipate + L-Glutamate (R01939, EC 2.6.1.39). Catalysed by 2-aminoadipate transaminase: LJ00_12410.
- Pyruvate => Acetyl-CoA. Pyruvate + CoA + NAD+ <=> Acetyl-CoA + CO2 + NADH + H+ (R00209, EC 1.2.1.104). Catalysed by pyruvate dehydrogenase E1 component: LJ00_21425; dihydrolipoyl dehydrogenase: LJ00_04490; pyruvate dehydrogenase E2 component (dihydrolipoyllysine-residue acetyltransferase): LJ00_21230.
- Pyruvate => Acetyl-CoA. 2 Reduced ferredoxin + Acetyl-CoA + CO2 + 2 H+ <=> 2 Oxidized ferredoxin + Pyruvate + CoA (R01196, EC 1.2.7.11). Catalysed by 2-oxoglutarate/2-oxoacid ferredoxin oxidoreductase subunit alpha: LJ00_22980; 2-oxoglutarate/2-oxoacid ferredoxin oxidoreductase subunit beta: LJ00_22975.
- 3-Methyl-2-oxobutanoic acid => 2-Methylpropanoyl-CoA. 3-Methyl-2-oxobutanoic acid + CoA + NAD+ <=> 2-Methylpropanoyl-CoA + CO2 + NADH + H+ (R01210, EC 1.2.1.25). Catalysed by 2-oxoisovalerate dehydrogenase E1 component subunit alpha: LJ00_23300; 2-oxoisovalerate dehydrogenase E1 component subunit beta: LJ00_23295; dihydrolipoyl dehydrogenase: LJ00_04490; 2-oxoisovalerate dehydrogenase E2 component (dihydrolipoyl transacylase): LJ00_23290; 2-oxoisovalerate dehydrogenase E1 component: LJ00_12280.
- 2-Oxobutanoate <=> (S)-2-Aminobutanoate. (S)-2-Aminobutanoate + 2-Oxoglutarate <=> 2-Oxobutanoate + L-Glutamate (R10991, EC 2.6.1.42). Catalysed by branched-chain amino acid aminotransferase: LJ00_21200.
- (S)-3-Methyl-2-oxopentanoic acid => (S)-2-Methylbutanoyl-CoA. (S)-3-Methyl-2-oxopentanoic acid + CoA + NAD+ <=> (S)-2-Methylbutanoyl-CoA + CO2 + NADH + H+ (R03171, EC 1.2.1.25). Catalysed by 2-oxoisovalerate dehydrogenase E1 component subunit alpha: LJ00_23300; 2-oxoisovalerate dehydrogenase E1 component subunit beta: LJ00_23295; dihydrolipoyl dehydrogenase: LJ00_04490; 2-oxoisovalerate dehydrogenase E2 component (dihydrolipoyl transacylase): LJ00_23290; 2-oxoisovalerate dehydrogenase E1 component: LJ00_12280.
- alpha-Isopropylmalate => (2R,3S)-3-Isopropylmalate. (2R,3S)-3-Isopropylmalate <=> alpha-Isopropylmalate (R10170, EC 4.2.1.33). Catalysed by 3-isopropylmalate/(R)-2-methylmalate dehydratase large subunit: LJ00_11870, LJ00_12470, LJ00_33865; 3-isopropylmalate/(R)-2-methylmalate dehydratase small subunit: LJ00_11875, LJ00_12465, LJ00_33860.
- (2R,3S)-3-Isopropylmalate => 4-Methyl-2-oxopentanoate. (2R,3S)-3-Isopropylmalate + NAD+ <=> 4-Methyl-2-oxopentanoate + CO2 + NADH + H+ (R10052, EC 1.1.1.85). Catalysed by 3-isopropylmalate dehydrogenase: LJ00_11830, LJ00_16325.
- 4-Methyl-2-oxopentanoate <=> L-Leucine. L-Leucine + 2-Oxoglutarate <=> 4-Methyl-2-oxopentanoate + L-Glutamate (R01090, EC 2.6.1.42). Catalysed by branched-chain amino acid aminotransferase: LJ00_21200.
- 4-Methyl-2-oxopentanoate => 3-Methylbutanoyl-CoA. 4-Methyl-2-oxopentanoate + CoA + NAD+ <=> 3-Methylbutanoyl-CoA + CO2 + NADH + H+ (R01651, EC 1.2.1.25). Catalysed by 2-oxoisovalerate dehydrogenase E1 component subunit alpha: LJ00_23300; 2-oxoisovalerate dehydrogenase E1 component subunit beta: LJ00_23295; dihydrolipoyl dehydrogenase: LJ00_04490; 2-oxoisovalerate dehydrogenase E2 component (dihydrolipoyl transacylase): LJ00_23290; 2-oxoisovalerate dehydrogenase E1 component: LJ00_12280.
- L-Alanine <=> Pyruvate. L-Alanine + Glyoxylate <=> Pyruvate + Glycine (R00369, EC 2.6.1.-). Catalysed by 2-aminoadipate transaminase: LJ00_12410.
- 2-(2'-Methylthio)ethylmalic acid <=> 3-(2'-Methylthio)ethylmalic acid (R08620, EC 4.2.1.170). Catalysed by 3-isopropylmalate/(R)-2-methylmalate dehydratase large subunit: LJ00_11870, LJ00_12470, LJ00_33865.
- Links 2-Oxo-5-methylthiopentanoic acid and Homomethionine. 2-Oxo-5-methylthiopentanoic acid + L-Amino acid <=> Homomethionine + 2-Oxo acid (R08622, EC 2.6.1.-). Catalysed by branched-chain amino acid aminotransferase: LJ00_21200.
- 2-(3'-Methylthio)propylmalic acid <=> 3-(3'-Methylthio)propylmalic acid (R08624, EC 4.2.1.170). Catalysed by 3-isopropylmalate/(R)-2-methylmalate dehydratase large subunit: LJ00_11870, LJ00_12470, LJ00_33865.
- Links 2-Oxo-6-methylthiohexanoic acid and Dihomomethionine. 2-Oxo-6-methylthiohexanoic acid + L-Amino acid <=> Dihomomethionine + 2-Oxo acid (R08626, EC 2.6.1.-). Catalysed by branched-chain amino acid aminotransferase: LJ00_21200.
- 2-(4'-Methylthio)butylmalic acid <=> 3-(4'-Methylthio)butylmalic acid (R08628, EC 4.2.1.170). Catalysed by 3-isopropylmalate/(R)-2-methylmalate dehydratase large subunit: LJ00_11870, LJ00_12470, LJ00_33865.
- 2-(5'-Methylthio)pentylmalic acid <=> 3-(5'-Methylthio)pentylmalic acid (R08634, EC 4.2.1.170). Catalysed by 3-isopropylmalate/(R)-2-methylmalate dehydratase large subunit: LJ00_11870, LJ00_12470, LJ00_33865.
- 2-(6'-Methylthio)hexylmalic acid <=> 3-(6'-Methylthio)hexylmalic acid (R08641, EC 4.2.1.170). Catalysed by 3-isopropylmalate/(R)-2-methylmalate dehydratase large subunit: LJ00_11870, LJ00_12470, LJ00_33865.
- 2-(7'-Methylthio)heptylmalic acid <=> 3-(7'-Methylthio)heptylmalic acid (R08645, EC 4.2.1.170). Catalysed by 3-isopropylmalate/(R)-2-methylmalate dehydratase large subunit: LJ00_11870, LJ00_12470, LJ00_33865.

This pathway is 2-Oxocarboxylic acid metabolism - Mycolicibacterium smegmatis MC2 155.
KEGG pathway msb01210
Class: Pathway map

Modules complete in this genome:
- Valine/isoleucine biosynthesis, pyruvate => valine / 2-oxobutanoate => isoleucine (M00019)
- Ornithine biosynthesis, glutamate => ornithine (M00028)
- Ectoine biosynthesis, aspartate => ectoine (M00033)
- Citrate cycle, first carbon oxidation, oxaloacetate => 2-oxoglutarate (M00010)
- Citrate cycle, second carbon oxidation, 2-oxoglutarate => oxaloacetate (M00011)
- Leucine biosynthesis, 2-oxoisovalerate => 2-oxoisocaproate (M00432)
- Pyruvate oxidation, pyruvate => acetyl-CoA (M00307)
